Cardiolipin Biosynthesis CL(i-13:0/i-16:0/21:0/21:0) (PW543205)

Organism: Mus musculus
Category: Metabolic
Propagated by homology from PW459570

Description
Cardiolipin (CL) is an important component of the inner mitochondrial membrane where it constitutes about 20% of the total lipid composition. It is essential for the optimal function of numerous enzymes that are involved in mitochondrial energy metabolism (Wikipedia). Cardiolipin biosynthesis occurs mainly in the mitochondria, but there also exists an alternative synthesis route for CDP-diacylglycerol that takes place in the endoplasmic reticulum. This second route may supplement this pathway. All membrane-localized enzymes are coloured dark green in the image. First, dihydroxyacetone phosphate (or glycerone phosphate) from glycolysis is used by the cytosolic enzyme glycerol-3-phosphate dehydrogenase [NAD(+)] to synthesize sn-glycerol 3-phosphate. Second, the mitochondrial outer membrane enzyme glycerol-3-phosphate acyltransferase esterifies an acyl-group to the sn-1 position of sn-glycerol 3-phosphate to form 1-acyl-sn-glycerol 3-phosphate (lysophosphatidic acid or LPA). Third, the enzyme 1-acyl-sn-glycerol-3-phosphate acyltransferase converts LPA into phosphatidic acid (PA or 1,2-diacyl-sn-glycerol 3-phosphate) by esterifying an acyl-group to the sn-2 position of the glycerol backbone. PA is then transferred to the inner mitochondrial membrane to continue cardiolipin synthesis. Fourth, magnesium-dependent phosphatidate cytidylyltransferase catalyzes the conversion of PA into CDP-diacylglycerol. Fifth, CDP-diacylglycerol--glycerol-3-phosphate 3-phosphatidyltransferase synthesizes phosphatidylglycerophosphate (PGP). Sixth, phosphatidylglycerophosphatase and protein-tyrosine phosphatase dephosphorylates PGP to form phosphatidylglycerol (PG). Last, cardiolipin synthase catalyzes the synthesis of cardiolipin by transferring a phosphatidyl group from a second CDP-diacylglycerol to PG. It requires a divalent metal cation cofactor.

Reactions among these elements
1. Dihydroxyacetone phosphate + NADH => Glycerol 3-phosphate + NAD; catalysed by Glycerol-3-phosphate dehydrogenase [NAD(+)], cytoplasmic (Gpd1)
2. Isotridecanoyl-CoA + Glycerol 3-phosphate => Coenzyme A + LysoPA(i-13:0/0:0); catalysed by Glycerol-3-phosphate acyltransferase
3. LysoPA(i-13:0/0:0) + Isohexadecanoyl-CoA => PA(i-13:0/i-16:0) + Coenzyme A; catalysed by 1-Acyl-sn-glycerol-3-phosphate acyltransferase epsilon
4. Cytidine triphosphate + PA(i-13:0/i-16:0) => Pyrophosphate + CDP-DG(i-13:0/i-16:0); catalysed by Phosphatidate cytidylyltransferase 2
5. CDP-DG(i-13:0/i-16:0) + Glycerol 3-phosphate => PGP(i-13:0/i-16:0) + Cytidine monophosphate; catalysed by CDP-diacylglycerol--glycerol-3-phosphate 3-phosphatidyltransferase, mitochondrial

Proteins
Glycerol-3-phosphate dehydrogenase [NAD(+)], cytoplasmic (Gpd1, P13707); Glycerol-3-phosphate dehydrogenase [NAD(+)], cytoplasmic (Gpd1, Q5DTS5); 1-Acyl-sn-glycerol-3-phosphate acyltransferase epsilon (Agpat5, Q9D1E8); 1-acyl-sn-glycerol-3-phosphate acyltransferase epsilon (Agpat5, Q8CGN6); Phosphatidate cytidylyltransferase 2 (Cds2, Q99L43); Phosphatidate cytidylyltransferase 2 (Cds2, Q6NSU1); CDP-diacylglycerol--glycerol-3-phosphate 3-phosphatidyltransferase, mitochondrial (Pgs1, Q8BHF7); CDP-diacylglycerol--glycerol-3-phosphate 3-phosphatidyltransferase, mitochondrial (Pgs1, Q8R4R7); Phosphatidylglycerophosphatase and protein-tyrosine phosphatase 1 (Ptpmt1, Q66GT5); Phosphatidylglycerophosphatase and protein-tyrosine phosphatase 1 (Ptpmt1, Q9D622); Glycerol-3-phosphate acyltransferase; Cardiolipin synthase

Genes in the diagram
Gpam, Crls1

Metabolites
CDP-DG(i-13:0/i-16:0); Coenzyme A; Cytidine monophosphate; Cytidine triphosphate; Dihydroxyacetone phosphate; Glycerol 3-phosphate; Hydrogen Ion; Isohexadecanoyl-CoA; Isotridecanoyl-CoA; LysoPA(i-13:0/0:0); NAD; NADH; PA(i-13:0/i-16:0); PG(16:0/16:0); PGP(i-13:0/i-16:0); Phosphate; Pyrophosphate; Water